Vitamin B6 metabolism in Alkaliphilus metalliredigens QYMF
Subsystem of KBase model GCF_000016985.1, a genome-scale metabolic model of Alkaliphilus metalliredigens QYMF. It holds 4 reactions and 4 genes.
The model file names no subsystems; reactions are grouped by the subsystem or pathway that their identifiers have in BiGG, VMH, KEGG or MetaCyc, so a group may be only a fragment of its pathway.

reaction | equation | compartment | EC | gene rule | PMID
rxn01331_c0: D-erythrose 4-phosphate:NAD+ oxidoreductase | H2O + NAD + D-Erythrose4-phosphate => NADH + 2 H+ + 4-Phosphoerythronate | cytosol | 1.2.1.72 | AMET_RS17570 and AMET_RS18075 | -
rxn03951_c0: NAD-dependent threonine 4-phosphate dehydrogenase | NAD + 4-(Phosphonooxy)-threonine <=> NADH + H+ + 2-Amino-3-oxo-4-phosphonooxybutyrate | cytosol | 1.1.1.262 | AMET_RS01200 | -
rxn03446_c0: O-Phospho-4-hydroxy-L-threonine phospho-lyase (adding water) | H2O + 4-(Phosphonooxy)-threonine => Phosphate + 4-Hydroxy-L-threonine | cytosol | 4.2.3.1 | AMET_RS02855 | -
rxn05144_c0: Pyridoxal 5-phosphate synthase | L-Glutamine + Glyceraldehyde3-phosphate + D-Ribulose5-phosphate => 3 H2O + Phosphate + Pyridoxal phosphate + L-Glutamate + H+ | cytosol | - | - | -